Path2Models BMID000000140723: Chlorocyclohexane and chlorobenzene degradation
Organism: Salmonella dublin (strain CT_02021853)
3 reactions and 1 gene.
The model assigns no subsystems; reactions are grouped by the KEGG pathway of their KEGG reaction, so a group may be only a fragment of its pathway. Arrows are two-way because the pipeline did not curate directions.

1. Chloroacetic acid halidohydrolase (MNXR9912_i), EC 3.8.1.10, 3.8.1.2, 3.8.1.3, 3.8.1.9
   H(+) + glycolate + Cl(-) ⇌ chloroacetate + H2O  (intracellular)
   Genes: SeD_A0364

2. 2-Chloro-2,5-dihydro-5-oxofuran-2-acetate lyase (decyclizing) (MNXR6760_i), EC 5.5.1.7
   H(+) + 3-chloro-cis,cis-muconate(2-) ⇌ (2-chloro-5-oxo-2,5-dihydro-2-furyl)acetate  (intracellular)

3. R04258 (MNXR15616_i), EC 1.13.11.1
   2 H(+) + 3-chloro-cis,cis-muconate(2-) ⇌ 4-chlorocatechol + dioxygen  (intracellular)